Amino sugar and nucleotide sugar metabolism - Salmonella enterica subsp. enterica serovar Typhi CT18
KEGG pathway sty00520
Organism: Salmonella enterica subsp. enterica serovar Typhi CT18 (Prokaryotes > Bacteria > Enterobacteria > Salmonella)
Genes are placed on KEGG's reference pathway by orthology. The organism may not use every step.
Class: Metabolism > Glycan biosynthesis and metabolism

## UDP-MurNAc biosynthesis, Fru-6P => UDP-MurNAc (module M00995, complete in this genome)
(1) D-Fructose 6-phosphate => D-Glucosamine 6-phosphate. L-Glutamine + D-Fructose 6-phosphate <=> L-Glutamate + D-Glucosamine 6-phosphate (R00768, EC 2.6.1.16). Catalysed by glutamine---fructose-6-phosphate transaminase (isomerizing): glmS (STY3917).
(2) D-Glucosamine 6-phosphate <=> alpha-D-Glucosamine 1-phosphate. alpha-D-Glucosamine 1-phosphate <=> D-Glucosamine 6-phosphate (R02060, EC 5.4.2.10). Catalysed by phosphoglucosamine mutase: STY3472.
(3) alpha-D-Glucosamine 1-phosphate => N-Acetyl-alpha-D-glucosamine 1-phosphate. Acetyl-CoA + alpha-D-Glucosamine 1-phosphate <=> CoA + N-Acetyl-alpha-D-glucosamine 1-phosphate (R05332, EC 2.3.1.157). Catalysed by bifunctional UDP-N-acetylglucosamine pyrophosphorylase / glucosamine-1-phosphate N-acetyltransferase: glmU (STY3916).
(4) N-Acetyl-alpha-D-glucosamine 1-phosphate => UDP-N-acetyl-alpha-D-glucosamine. UTP + N-Acetyl-alpha-D-glucosamine 1-phosphate <=> Diphosphate + UDP-N-acetyl-alpha-D-glucosamine (R00416, EC 2.7.7.23). Catalysed by bifunctional UDP-N-acetylglucosamine pyrophosphorylase / glucosamine-1-phosphate N-acetyltransferase: glmU.
(5) UDP-N-acetyl-alpha-D-glucosamine => UDP-N-acetyl-3-(1-carboxyvinyl)-D-glucosamine. Phosphoenolpyruvate + UDP-N-acetyl-alpha-D-glucosamine <=> UDP-N-acetyl-3-(1-carboxyvinyl)-D-glucosamine + Orthophosphate (R00660, EC 2.5.1.7). Catalysed by UDP-N-acetylglucosamine 1-carboxyvinyltransferase: murA (STY3486).
(6) UDP-N-acetyl-3-(1-carboxyvinyl)-D-glucosamine => UDP-N-acetylmuramate. UDP-N-acetylmuramate + NAD+ <=> UDP-N-acetyl-3-(1-carboxyvinyl)-D-glucosamine + NADH + H+ (R03191, EC 1.3.1.98). Catalysed by UDP-N-acetylmuramate dehydrogenase: murB (STY3742). Alternatively: UDP-N-acetylmuramate + NADP+ <=> UDP-N-acetyl-3-(1-carboxyvinyl)-D-glucosamine + NADPH + H+ (R03192, EC 1.3.1.98). Catalysed by UDP-N-acetylmuramate dehydrogenase: murB.

## UDP-Glc biosynthesis, Glc => UDP-Glc (module M00549, complete in this genome)
(1) alpha-D-Glucose => alpha-D-Glucose 6-phosphate. ATP + alpha-D-Glucose <=> ADP + alpha-D-Glucose 6-phosphate (R01786, EC 2.7.1.2). Catalysed by glucokinase: glk (STY2644).
(2) alpha-D-Glucose 6-phosphate <=> D-Glucose 1-phosphate. D-Glucose 1-phosphate <=> alpha-D-Glucose 6-phosphate (R00959, EC 5.4.2.2). Catalysed by phosphoglucomutase: pgm (STY0736).
(3) D-Glucose 1-phosphate <=> UDP-glucose. UTP + D-Glucose 1-phosphate <=> Diphosphate + UDP-glucose (R00289, EC 2.7.7.9). Catalysed by UTP--glucose-1-phosphate uridylyltransferase: galU (STY1298), galF (STY2308).

## GDP-Man biosynthesis, Fru-6P => GDP-Man (module M01000, complete in this genome)
(1) D-Fructose 6-phosphate <=> D-Mannose 6-phosphate. D-Mannose 6-phosphate <=> D-Fructose 6-phosphate (R00772, EC 5.3.1.8). Catalysed by mannose-6-phosphate isomerase: manA (STY1655).
(2) D-Mannose 6-phosphate <=> D-Mannose 1-phosphate (R01818, EC 5.4.2.8). Catalysed by phosphomannomutase: rfbK (STY2292), manB (STY2316).
(3) D-Mannose 1-phosphate <=> GDP-mannose. GTP + D-Mannose 1-phosphate <=> Diphosphate + GDP-mannose (R00885, EC 2.7.7.13). Catalysed by mannose-1-phosphate guanylyltransferase: cpsB2 (STY2293), manC (STY2317).

## UDP-Gal biosynthesis, Gal => UDP-Gal (module M00554, complete in this genome)
(1) alpha-D-Galactose => alpha-D-Galactose 1-phosphate. ATP + alpha-D-Galactose <=> ADP + alpha-D-Galactose 1-phosphate (R01092, EC 2.7.1.6). Catalysed by galactokinase: galK (STY0807).
(2) alpha-D-Galactose 1-phosphate <=> UDP-alpha-D-galactose. UDP-glucose + alpha-D-Galactose 1-phosphate <=> D-Glucose 1-phosphate + UDP-alpha-D-galactose (R00955, EC 2.7.7.12). Catalysed by UDPglucose--hexose-1-phosphate uridylyltransferase: galT (STY0808).

## UDP-Galf biosynthesis, UDP-Glc => UDP-Galf (module M01004, complete in this genome)
(1) UDP-glucose <=> UDP-alpha-D-galactose (R00291, EC 5.1.3.2). Catalysed by UDP-glucose 4-epimerase: galE (STY0809).
(2) UDP-alpha-D-galactose <=> UDP-alpha-D-galactofuranose (R00505, EC 5.4.99.9). Catalysed by UDP-galactopyranose mutase: STY0759.

## Further reactions
* 1,6-Anhydro-N-acetyl-beta-muramate => N-Acetylmuramic acid 6-phosphate. ATP + 1,6-Anhydro-N-acetyl-beta-muramate + H2O <=> ADP + N-Acetylmuramic acid 6-phosphate (R12755, EC 2.7.1.170). Catalysed by anhydro-N-acetylmuramic acid kinase: STY1676.
* UDP-glucose => UDP-glucuronate. UDP-glucose + H2O + 2 NAD+ <=> UDP-glucuronate + 2 NADH + 2 H+ (R00286, EC 1.1.1.22). Catalysed by UDPglucose 6-dehydrogenase: ugd (STY2289).
* N-Acetyl-D-glucosamine => N-Acetyl-D-glucosamine 6-phosphate. ATP + N-Acetyl-D-glucosamine <=> ADP + N-Acetyl-D-glucosamine 6-phosphate (R01201, EC 2.7.1.59). Catalysed by N-acetylglucosamine kinase: STY1260.
* D-Glucosamine 6-phosphate => D-Fructose 6-phosphate. D-Glucosamine 6-phosphate + H2O <=> D-Fructose 6-phosphate + Ammonia (R00765, EC 3.5.99.6). Catalysed by glucosamine-6-phosphate deaminase: nagB (STY0722).
* UDP-N-acetyl-alpha-D-glucosamine <=> UDP-N-acetyl-D-mannosamine (R00420, EC 5.1.3.14). Catalysed by UDP-N-acetylglucosamine 2-epimerase (non-hydrolysing): wecB (STY3635).
* N-Acetyl-D-mannosamine => N-Acetyl-D-mannosamine 6-phosphate. ATP + N-Acetyl-D-mannosamine <=> ADP + N-Acetyl-D-mannosamine 6-phosphate (R02705, EC 2.7.1.60). Catalysed by N-acylmannosamine kinase: STY3516.
* N-Acetyl-D-mannosamine 6-phosphate <=> N-Acetyl-D-glucosamine 6-phosphate. N-Acetyl-D-glucosamine 6-phosphate <=> N-Acetyl-D-mannosamine 6-phosphate (R02087, EC 5.1.3.9). Catalysed by N-acylglucosamine-6-phosphate 2-epimerase: STY1166.
* N-Acetyl-D-glucosamine 6-phosphate => D-Glucosamine 6-phosphate. N-Acetyl-D-glucosamine 6-phosphate + H2O <=> D-Glucosamine 6-phosphate + Acetate (R02059, EC 3.5.1.25). Catalysed by N-acetylglucosamine-6-phosphate deacetylase: nagA (STY0721).
* N-Acetyl-D-glucosamine => N-Acetyl-D-glucosamine 6-phosphate. Protein N(pi)-phospho-L-histidine + N-Acetyl-D-glucosamine <=> Protein histidine + N-Acetyl-D-glucosamine 6-phosphate (R05199, EC 2.7.1.193). Catalysed by sugar PTS system EIIA component: crr (STY2670); N-acetylglucosamine PTS system EIICBA or EIICB component: nagE (STY0723).
* Chitobiose => N-Acetyl-D-glucosamine. Chitobiose + H2O <=> 2 N-Acetyl-D-glucosamine (R00022, EC 3.2.1.52). Catalysed by beta-N-acetylhexosaminidase: STY1249.
* N-Acetylmuramic acid 6-phosphate <=> N-Acetyl-D-glucosamine 6-phosphate. (R)-Lactate + N-Acetyl-D-glucosamine 6-phosphate <=> N-Acetylmuramic acid 6-phosphate + H2O (R08555, EC 4.2.1.126). Catalysed by N-acetylmuramic acid 6-phosphate etherase: STY2817.
* N-Acetylmuramate => N-Acetylmuramic acid 6-phosphate. N-Acetylmuramate + Protein N(pi)-phospho-L-histidine <=> N-Acetylmuramic acid 6-phosphate + Protein histidine (R08559, EC 2.7.1.192). Catalysed by sugar PTS system EIIA component: crr.
* alpha-D-Glucose 6-phosphate <=> beta-D-Fructose 6-phosphate (R02740, EC 5.3.1.9). Catalysed by glucose-6-phosphate isomerase: pgi (STY4417).
* alpha-D-Glucose 6-phosphate <=> D-Fructose 6-phosphate (R13199, EC 5.3.1.9). Catalysed by glucose-6-phosphate isomerase: pgi.
* D-Glucose 1-phosphate <=> ADP-glucose. ATP + D-Glucose 1-phosphate <=> Diphosphate + ADP-glucose (R00948, EC 2.7.7.27). Catalysed by glucose-1-phosphate adenylyltransferase: glgC (STY4274).
* D-Glucose 1-phosphate <=> CDP-glucose. CTP + D-Glucose 1-phosphate <=> Diphosphate + CDP-glucose (R00956, EC 2.7.7.33). Catalysed by glucose-1-phosphate cytidylyltransferase: rfbF (STY2302).
* D-Glucose 1-phosphate => dTDP-glucose. dTTP + D-Glucose 1-phosphate <=> Diphosphate + dTDP-glucose (R02328, EC 2.7.7.24). Catalysed by glucose-1-phosphate thymidylyltransferase: rfbA (STY2305), rffH (STY3632).
* UDP-L-arabinose <=> UDP-L-arabinofuranose (R09009, EC 5.4.99.9). Catalysed by UDP-galactopyranose mutase: STY0759.
* D-Mannose => D-Mannose 6-phosphate. Protein N(pi)-phospho-L-histidine + D-Mannose <=> Protein histidine + D-Mannose 6-phosphate (R02630, EC 2.7.1.191). Catalysed by mannose PTS system EIIAB component: manX (STY1959); mannose PTS system EIIC component: manY (STY1960); mannose PTS system EIID component: manZ (STY1961).
* D-Fructose => D-Fructose 6-phosphate. ATP + D-Fructose <=> ADP + D-Fructose 6-phosphate (R00760, EC 2.7.1.4). Catalysed by fructokinase: yajF (STY0426).
* D-Glucose => alpha-D-Glucose 6-phosphate. Protein N(pi)-phospho-L-histidine + D-Glucose <=> Protein histidine + alpha-D-Glucose 6-phosphate (R02738, EC 2.7.1.199). Catalysed by sugar PTS system EIIA component: crr; glucose PTS system EIICB or EIICBA component: ptsG (STY1242).

## Compounds on the reference map, across all species
UDP-glucose; D-Glucose; UDP-N-acetyl-alpha-D-glucosamine; UDP-alpha-D-galactose; D-Fructose 6-phosphate; D-Fructose; GDP-mannose; D-Glucose 1-phosphate; N-Acetyl-D-glucosamine; D-Mannose; UDP-glucuronate; D-Xylose; UDP-D-xylose; D-Glucuronate; UDP-N-acetyl-D-galactosamine; D-Arabinose; L-Arabinose; alpha-D-Glucose; D-Mannose 6-phosphate; GDP-L-fucose; D-Glucosamine; D-Galacturonate; D-Glucosamine 6-phosphate; N-Acetyl-D-glucosamine 6-phosphate; GDP-glucose; alpha-D-Galactose 1-phosphate; Chitin; ADP-glucose; CDP-glucose; UDP-D-galacturonate; D-Mannose 1-phosphate; N-Acetyl-D-mannosamine; alpha-D-Glucose 6-phosphate; Pectin; Chitosan; dTDP-glucose; UDP-L-arabinose; GDP-D-mannuronate; alpha-D-Galactose; L-Fucose; UDP-N-acetylmuramate; N-Acetyl-D-galactosamine; UDP-N-acetyl-D-mannosamine; UDP-apiose; Chitobiose; D-Galactosamine; GDP-L-galactose; 1,4-beta-D-Xylan; Arabinan; N-Acetylmuramate; L-Fucose 1-phosphate; UDP-alpha-D-galactofuranose; alpha-D-Xylose 1-phosphate; beta-L-Arabinose 1-phosphate; 1-Phospho-alpha-D-galacturonate; N-Acetyl-D-mannosamine 6-phosphate; N-Acetyl-alpha-D-glucosamine 1-phosphate; UDP-N-acetyl-3-(1-carboxyvinyl)-D-glucosamine; D-Glucuronate 1-phosphate; D-Glucosaminide; alpha-D-Glucosamine 1-phosphate; N-Acetyl-D-galactosamine 6-phosphate; D-Galactosamine 6-phosphate; UDP-6-sulfoquinovose; GDP-L-gulose; alpha-D-Arabinopyranose 1-phosphate; N-Acetylmuramic acid 6-phosphate; GDP-D-arabinopyranose; N-Acetyl-alpha-D-galactosamine 1-phosphate; UDP-L-arabinofuranose; 1,6-Anhydro-N-acetyl-beta-muramate; N-Acetylmuramic acid alpha-1-phosphate; alpha-D-Galactosamine 1-phosphate

## Modules complete in this genome
* UDP-Glc biosynthesis, Glc => UDP-Glc (M00549)
* UDP-Gal biosynthesis, Gal => UDP-Gal (M00554)
* UDP-GlcNAc biosynthesis, prokaryotes, Fru-6P => UDP-GlcNAc (M00909)
* UDP-MurNAc biosynthesis, Fru-6P => UDP-MurNAc (M00995)
* UDP-Galf biosynthesis, UDP-Glc => UDP-Galf (M01004)
* GDP-Man biosynthesis, Fru-6P => GDP-Man (M01000)

## Related pathways
* Glycolysis / Gluconeogenesis; Pentose and glucuronate interconversions; Fructose and mannose metabolism; Galactose metabolism; Ascorbate and aldarate metabolism; Starch and sucrose metabolism; Streptomycin biosynthesis; Polyketide sugar unit biosynthesis; Acarbose and validamycin biosynthesis; Lipopolysaccharide biosynthesis; Biosynthesis of various nucleotide sugars; Peptidoglycan biosynthesis
